AGORA2 Escherichia coli EC4100B: Pentose and glucuronate interconversions
Organism: Escherichia coli EC4100B
31 reactions and 46 genes.

- 2-Dehydro-3-deoxy-L-pentonate <-> glycolaldehyde + Pyruvate in the cytosol. 2-dehydro-3-deoxy-D-pentonate aldolase, encoded by WP_001198699.1.
- 2-Dehydro-3-deoxy-D-fuconate <-> (R)-lactaldehyde + Pyruvate in the cytosol. 2-Dehydro-3-deoxy-D-fuconate glycolaldehyde, encoded by WP_001198699.1.
- proton + (R)-lactaldehyde + Nicotinamide adenine dinucleotide - reduced <-> (R)-propane-1,2-diol + Nicotinamide adenine dinucleotide in the cytosol. lacaldehyde reductase (R-propane-1,2-diol forming) (EC 1.1.1.77), encoded by WP_000013588.1 or ECOL_RS22280.
- proton + (R)-lactaldehyde + Nicotinamide adenine dinucleotide phosphate - reduced <-> (R)-propane-1,2-diol + Nicotinamide adenine dinucleotide phosphate in the cytosol. Lacaldehyde reductase (R-propane-1,2-diol forming), NADPH (EC 1.1.1.21), encoded by ECOL_RS04365.
- D-ribulose 5-phosphate(2-) <-> D-Arabinose 5-phosphate in the cytosol. arabinose-5-phosphate isomerase (EC 5.3.1.13), encoded by ECOL_RS19460 or ECOL_RS22080.
- D-Arabinose + ATP <-> ADP + D-Arabinose 5-phosphate + proton in the cytosol. ATP:D-arabinose 5-phosphotransferase, encoded by ECOL_RS16945.
- D-Altronate -> 2-Dehydro-3-deoxy-D-gluconate + Water in the cytosol. altronate hydrolase (EC 4.2.1.7), encoded by ECOL_RS19980.
- 2-Dehydro-3-deoxy-D-gluconate + ATP -> 2-Dehydro-3-deoxy-D-gluconate 6-phosphate + ADP + proton in the cytosol. 2-dehydro-3-deoxygluconokinase (EC 2.7.1.178, 2.7.1.45), encoded by ECOL_RS02960.
- 2-Dehydro-3-deoxy-D-gluconate + Nicotinamide adenine dinucleotide <-> 2,5-Diketo-3-deoxy-D-gluconate + proton + Nicotinamide adenine dinucleotide - reduced in the cytosol. 2-deoxy-D-gluconate 3-dehydrogenase, encoded by WP_000603518.1 or ECOL_RS22085.
- L-arabinose <-> L-Ribulose in the cytosol. L-arabinose isomerase (EC 5.3.1.4), encoded by (WP_000151734.1 or ECOL_RS13955) or (WP_001170701.1 or ECOL_RS01500 or ECOL_RS04145).
- 2-Deoxy-D-gluconate + Nicotinamide adenine dinucleotide <-> 3-Dehydro-2-deoxy-D-gluconate + proton + Nicotinamide adenine dinucleotide - reduced in the cytosol. 2-deoxy-D-gluconate 3-dehydrogenase, encoded by ECOL_RS22085 or WP_000603518.1.
- D-ribose <-> D-ribulose in the cytosol. D ribose aldose ketose isomerase, encoded by ECOL_RS07610.
- L-Galactono-1,4-lactone + O2 <-> L-ascorbate + Hydrogen peroxide + proton in the cytosol. L-Galactono-1,4-lactone:oxygen 3-oxidoreductase, encoded by WP_000853970.1.
- D-gluconate + Nicotinamide adenine dinucleotide <-> 5-Dehydro-D-gluconate + proton + Nicotinamide adenine dinucleotide - reduced in the cytosol. D-Gluconate:NAD+ 5-oxidoreductase, encoded by WP_000998695.1.
- gamma-D-Galactonolactone + Water <-> D-Galactonate + proton in the cytosol. D-Galactono-1,4-lactone hydroxyacylhydrolase, encoded by WP_032318311.1 or WP_000635545.1.
- ATP + D-Galacturonate <-> ADP + D-Galacturonate 1-phosphate in the cytosol. ATP:D-galacturonate 1-phosphotransferase, encoded by WP_001295424.1.
- D-glucuronate <-> D-Fructuronate in the cytosol. glucuronate isomerase (D-glucuronate) (EC 5.3.1.12), encoded by ECOL_RS19975 or WP_000187441.1.
- D-Mannonate + Nicotinamide adenine dinucleotide <-> D-Fructuronate + proton + Nicotinamide adenine dinucleotide - reduced in the cytosol. Mannonate oxidoreductase (EC 1.1.1.57), encoded by WP_000848214.1 or WP_000208185.1 or ECOL_RS13270.
- D-Galacturonate <-> D-Tagaturonate in the cytosol. glucuronate isomerase (D-galacturonate) (EC 5.3.1.12), encoded by ECOL_RS19975 or WP_000187441.1.
- D-Altronate + Nicotinamide adenine dinucleotide <-> proton + Nicotinamide adenine dinucleotide - reduced + D-Tagaturonate in the cytosol. tagaturonate reductase (EC 1.1.1.58), encoded by ECOL_RS18130 or WP_000854633.1.
- 3-keto-L-gulonate-6-phosphate + proton -> Carbon dioxide + L-Xylulose 5-phosphate in the cytosol. 3-keto-L-gulonate 6-phosphate decarboxylase (EC 4.1.1.85), encoded by ECOL_RS12795.
- L-Ribulose 5-phosphate <-> L-Xylulose 5-phosphate in the cytosol. L-ribulose-5-phosphate 3-epimerase (EC 5.1.3.22, 5.-.-.-), encoded by 945434.3.3152_38.peg.
- D-Mannonate -> 2-Dehydro-3-deoxy-D-gluconate + Water in the cytosol. D-mannonate hydrolyase (EC 4.2.1.8), encoded by ECOL_RS13265 or WP_000438591.1.
- ATP + D-ribulose 5-phosphate(2-) <-> ADP + proton + D-Ribulose 1,5-bisphosphate in the cytosol. ATP:D-ribulose-5-phosphate 1-phosphotransferase (EC 2.7.1.19), encoded by WP_001274680.1 or ECOL_RS13625.
- L-Ribulose 5-phosphate <-> D-xylulose 5-phosphate(2-) in the cytosol. L-ribulose-phosphate 4-epimerase (EC 5.1.3.4), encoded by ECOL_RS13950 or WP_000888668.1.
- ATP + L-xylulose <-> ADP + proton + L-Xylulose 1-phosphate in the cytosol. Rhamnulokinase (EC 2.7.1.5), encoded by ECOL_RS05600 or WP_000144050.1.
- UDPglucose <-> Water + UDP-4-dehydro-6-deoxy-D-glucose in the cytosol. UDP-glucose 4,6-hydro-lyase (UDP-4-dehydro-6-deoxy-D-glucose-forming), encoded by WP_000438591.1 or ECOL_RS13265.
- Water + 2 Nicotinamide adenine dinucleotide + UDPglucose <-> 3 proton + 2 Nicotinamide adenine dinucleotide - reduced + UDP-D-glucuronate in the cytosol. UDPglucoseNAD+ oxidoreductase (EC 1.1.1.22), encoded by ECOL_RS04245 or WP_000704806.1.
- aldehydo-D-xylose <-> D-xylulose in the cytosol. xylose isomerase (EC 5.3.1.5), encoded by (WP_001149592.1 or ECOL_RS16325) or (WP_000790009.1 or ECOL_RS11975).
- 3-dehydro-L-gulonate + Nicotinamide adenine dinucleotide phosphate <-> (4R,5S)-4,5,6-trihydroxy-2,3-dioxohexanoate + proton + Nicotinamide adenine dinucleotide phosphate - reduced in the cytosol. 3-Dehydro-L-gulonate:NAD+ 2-oxidoreductase (EC 1.1.1.130), encoded by ECOL_RS16370 or ECOL_RS16370.
- (4R,5S)-4,5,6-trihydroxy-2,3-dioxohexanoate + proton + Nicotinamide adenine dinucleotide - reduced -> 3-dehydro-L-gulonate + Nicotinamide adenine dinucleotide in the cytosol. 2,3 dioxo-L-gulonate reductase (EC 1.1.1.-), encoded by ECOL_RS16370 or ECOL_RS16370.

Genes: WP_001198699.1, ECOL_RS16370, ECOL_RS19460, ECOL_RS22080, ECOL_RS19980, ECOL_RS16945, WP_000151734.1, ECOL_RS13955, WP_001170701.1, ECOL_RS01500, ECOL_RS04145, ECOL_RS02960, WP_000603518.1, ECOL_RS22085, ECOL_RS07610, WP_000853970.1, WP_000998695.1, WP_032318311.1, WP_000635545.1, WP_001295424.1, ECOL_RS19975, WP_000187441.1, ECOL_RS12795, WP_000013588.1, ECOL_RS22280, ECOL_RS04365, WP_000848214.1, WP_000208185.1, ECOL_RS13270, ECOL_RS13265, WP_000438591.1, WP_001274680.1, ECOL_RS13625, 945434.3.3152_38.peg, ECOL_RS13950, WP_000888668.1, ECOL_RS05600, WP_000144050.1, ECOL_RS18130, WP_000854633.1, ECOL_RS04245, WP_000704806.1, WP_001149592.1, ECOL_RS16325, WP_000790009.1, ECOL_RS11975